Pentose Phosphate Pathway in Escherichia coli str. K-12 substr. MG1655
Subsystem of Escherichia coli str. K-12 substr. MG1655 (cnapy-org/metabolic-pathway-maps), a genome-scale metabolic model of Escherichia coli str. K-12 substr. MG1655. It holds 10 reactions and 12 genes.

- D-Glucose 6-phosphate + Nicotinamide adenine dinucleotide phosphate ⇌ 6-phospho-D-glucono-1,5-lactone + H+ + Nicotinamide adenine dinucleotide phosphate - reduced in the cytosol. Glucose 6-phosphate dehydrogenase (EC 1.1.1.363, 1.1.1.49), encoded by zwf.
- 6-phospho-D-glucono-1,5-lactone + H2O → 6-Phospho-D-gluconate + H+ in the cytosol. 6-phosphogluconolactonase (EC 3.1.1.31), no gene assigned.
- 6-Phospho-D-gluconate → 2-Dehydro-3-deoxy-D-gluconate 6-phosphate + H2O in the cytosol. 6-phosphogluconate dehydratase (EC 4.2.1.12), encoded by edd.
- 2-Dehydro-3-deoxy-D-gluconate 6-phosphate → Glyceraldehyde 3-phosphate + Pyruvate in the cytosol. 2-dehydro-3-deoxy-phosphogluconate aldolase (EC 4.1.2.14, 4.1.2.55), encoded by eda.
- Glyceraldehyde 3-phosphate + Sedoheptulose 7-phosphate ⇌ D-Erythrose 4-phosphate + D-Fructose 6-phosphate in the cytosol. Transaldolase (EC 2.2.1.2), encoded by talA or talB.
- D-Erythrose 4-phosphate + D-Xylulose 5-phosphate ⇌ D-Fructose 6-phosphate + Glyceraldehyde 3-phosphate in the cytosol. Transketolase (EC 2.2.1.1), encoded by tktB or tktA.
- Alpha-D-Ribose 5-phosphate + D-Xylulose 5-phosphate ⇌ Glyceraldehyde 3-phosphate + Sedoheptulose 7-phosphate in the cytosol. Transketolase (EC 2.2.1.1), encoded by tktA or tktB.
- 6-Phospho-D-gluconate + Nicotinamide adenine dinucleotide phosphate → CO2 + Nicotinamide adenine dinucleotide phosphate - reduced + D-Ribulose 5-phosphate in the cytosol. Phosphogluconate dehydrogenase (EC 1.1.1.351, 1.1.1.44), encoded by gnd.
- D-Ribulose 5-phosphate ⇌ D-Xylulose 5-phosphate in the cytosol. Ribulose 5-phosphate 3-epimerase (EC 5.1.3.1), encoded by rpe or sgcE.
- Alpha-D-Ribose 5-phosphate ⇌ D-Ribulose 5-phosphate in the cytosol. Ribose-5-phosphate isomerase (EC 5.3.1.6), encoded by rpiA or rpiB.